Pathway: One carbon pool by folate - Blochmannia endosymbiont of Camponotus (Colobopsis) obliquus 757
KEGG pathway ben00670
Organism: Blochmannia endosymbiont of Camponotus (Colobopsis) obliquus 757 (Prokaryotes > Bacteria > Enterobacteria > Blochmanniella)
Genes are placed on KEGG's reference pathway by orthology. The organism may not use every step.
Class: Metabolism > Metabolism of cofactors and vitamins

C1-unit interconversion, prokaryotes (module M00140, partly present)
1) Tetrahydrofolate <=> 5,10-Methylenetetrahydrofolate. 5,10-Methylenetetrahydrofolate + Glycine + H2O <=> Tetrahydrofolate + L-Serine (R00945, EC 2.1.2.1). Catalysed by glycine hydroxymethyltransferase: glyA (BOBLI757_542).
2) 5,10-Methylenetetrahydrofolate <=> 5,10-Methenyltetrahydrofolate. 5,10-Methylenetetrahydrofolate + NADP+ <=> 5,10-Methenyltetrahydrofolate + NADPH (R01220, EC 1.5.1.5). Catalysed by methylenetetrahydrofolate dehydrogenase (NADP+) / methenyltetrahydrofolate cyclohydrolase: folD (BOBLI757_309).
3) 5,10-Methenyltetrahydrofolate <=> 10-Formyltetrahydrofolate. 5,10-Methenyltetrahydrofolate + H2O <=> 10-Formyltetrahydrofolate + H+ (R01655, EC 3.5.4.9). Catalysed by methylenetetrahydrofolate dehydrogenase (NADP+) / methenyltetrahydrofolate cyclohydrolase: folD.
4) 10-Formyltetrahydrofolate <=> Tetrahydrofolate. Reaction R00943. No gene is listed for this step.

Further reactions
  Dihydrofolate <=> Tetrahydrofolate. Tetrahydrofolate + NAD+ <=> Dihydrofolate + NADH + H+ (R00936, EC 1.5.1.3). Catalysed by dihydrofolate reductase: folA (BOBLI757_125).
  Dihydrofolate <=> Tetrahydrofolate. Tetrahydrofolate + NADP+ <=> Dihydrofolate + NADPH + H+ (R00939, EC 1.5.1.3). Catalysed by dihydrofolate reductase: folA.
  5,10-Methylenetetrahydrofolate => 5-Methyltetrahydrofolate. 5-Methyltetrahydrofolate + NAD+ <=> 5,10-Methylenetetrahydrofolate + NADH + H+ (R07168, EC 1.5.1.54). Catalysed by methylenetetrahydrofolate reductase (NADH): metF (BOBLI757_606).
  Folinic acid => 5,10-Methenyltetrahydrofolate. ATP + Folinic acid + H+ <=> ADP + Orthophosphate + 5,10-Methenyltetrahydrofolate (R02301, EC 6.3.3.2). Catalysed by 5-formyltetrahydrofolate cyclo-ligase: ygfA (BOBLI757_257).
  10-Formyltetrahydrofolate => Tetrahydrofolate. L-Methionyl-tRNA + 10-Formyltetrahydrofolate <=> Tetrahydrofolate + N-Formylmethionyl-tRNA (R03940, EC 2.1.2.9). Catalysed by methionyl-tRNA formyltransferase: fmt (BOBLI757_219).
  10-Formyltetrahydrofolate <=> Tetrahydrofolate. 10-Formyltetrahydrofolate + 1-(5'-Phosphoribosyl)-5-amino-4-imidazolecarboxamide <=> Tetrahydrofolate + 1-(5'-Phosphoribosyl)-5-formamido-4-imidazolecarboxamide (R04560, EC 2.1.2.3). Catalysed by phosphoribosylaminoimidazolecarboxamide formyltransferase / IMP cyclohydrolase: purH (BOBLI757_561).
  Folate => Tetrahydrofolate. Tetrahydrofolate + 2 NAD+ <=> Folate + 2 NADH + 2 H+ (R00937, EC 1.5.1.3). Catalysed by dihydrofolate reductase: folA.
  Folate => Tetrahydrofolate. Tetrahydrofolate + 2 NADP+ <=> Folate + 2 NADPH + 2 H+ (R00940, EC 1.5.1.3). Catalysed by dihydrofolate reductase: folA.
  Folate <=> Dihydrofolate. Dihydrofolate + NAD+ <=> Folate + NADH + H+ (R02235, EC 1.5.1.3). Catalysed by dihydrofolate reductase: folA.
  Folate <=> Dihydrofolate. Dihydrofolate + NADP+ <=> Folate + NADPH + H+ (R02236, EC 1.5.1.3). Catalysed by dihydrofolate reductase: folA.
